One subsystem of Lactobacillus parabrevis ATCC 53295 (Tjmoutinho/Lactobacillus), a genome-scale metabolic model of Levilactobacillus parabrevis ATCC 53295: 4 reactions and 2 genes.
The model file names no subsystems; reactions are grouped by the subsystem or pathway that their identifiers have in BiGG, VMH, KEGG or MetaCyc, so a group may be only a fragment of its pathway.

1. (2S,3S)-3-hydroxy-2-methylbutanoyl-CoA:NAD+ oxidoreductase, EC 1.1.1.178, 1.1.1.35
   NAD + 2-methyl-3-hydroxy-butyryl-CoA ⇌ NADH + H+ + 2-Methylacetoacetyl-CoA  (cytosol)
   Genes: 1267003_._3_._peg_._2195 or 1267003_._3_._peg_._2195

2. acetyl-CoA:propanoyl-CoA 2-C-acetyltransferase, EC 2.3.1.16, 2.3.1.9
   Acetyl-CoA + Propionyl-CoA ⇌ CoA + 2-Methylacetoacetyl-CoA  (cytosol)
   Genes: 1267003_._3_._peg_._1646

3. (2S,3S)-3-Hydroxy-2-methylbutanoyl-CoA hydro-liase, EC 4.2.1.17
   2-methyl-3-hydroxy-butyryl-CoA → H2O + Tiglyl-CoA  (cytosol)

4. L-leucine:NAD+ oxidoreductase(deaminating), EC 1.4.1.9
   H2O + NAD + L-Leucine → NADH + NH3 + H+ + 4MOP  (cytosol)

Subsystem: Valine, leucine and isoleucine degradation